39490.0 (lanl/friendlyNets): Glycine, serine and threonine metabolism
Organism: Eubacterium ramulus
16 reactions and 20 genes.
The model file names no subsystems; reactions are grouped by the subsystem or pathway that their identifiers have in BiGG, VMH, KEGG or MetaCyc, so a group may be only a fragment of its pathway.

- ATP + L-Aspartate ⇌ 4-Phospho-L-aspartate + ADP in the cytosol. ATP:L-aspartate 4-phosphotransferase (EC 2.7.2.4), encoded by WP_109214940.1.
- NADPH + H+ + 4-Phospho-L-aspartate → NADP + Phosphate + L-Aspartate4-semialdehyde in the cytosol. L-Aspartate-4-semialdehyde:NADP+ oxidoreductase (phosphorylating) (EC 1.2.1.11), encoded by WP_118702134.1.
- L-Homoserine + NAD ⇌ NADH + H+ + L-Aspartate4-semialdehyde in the cytosol. L-Homoserine:NAD+ oxidoreductase (EC 1.1.1.3), encoded by WP_109214789.1 or WP_270367955.1.
- NADP + L-Homoserine ⇌ NADPH + H+ + L-Aspartate4-semialdehyde in the cytosol. L-Homoserine:NADP+ oxidoreductase (EC 1.1.1.3), encoded by WP_109214789.1 or WP_270367955.1.
- Glycerate + ATP → 3-Phosphoglycerate + ADP + H+ in the cytosol. ATP:(R)-glycerate 3-phosphotransferase (EC 2.7.1.31), encoded by WP_118701837.1.
- NAD + 3-Phosphoglycerate ⇌ 3-Phosphonooxypyruvate + NADH + H+ in the cytosol. 3-Phospho-D-glycerate:NAD+ 2-oxidoreductase (EC 1.1.1.95), encoded by WP_270366575.1 or WP_177957541.1 or WP_177957611.1.
- phosphoserine + 2-Oxoglutarate ⇌ L-Glutamate + 3-Phosphonooxypyruvate in the cytosol. 3-Phosphoserine:2-oxoglutarate aminotransferase (EC 2.6.1.52), encoded by WP_109215645.1.
- O-Phospho-L-homoserine + H2O → Phosphate + L-Threonine in the cytosol. O-phospho-L-homoserine phosphate-lyase (adding water;L-threonine-forming) (EC 4.2.3.1, 4.2.99.2), encoded by WP_270366656.1.
- L-Threonine → 2-Oxobutyrate + NH3 in the cytosol. L-threonine ammonia-lyase (2-oxobutanoate-forming) (EC 4.3.1.19), encoded by WP_109216129.1.
- L-Threonine ⇌ Glycine + Acetaldehyde in the cytosol. L-threonine acetaldehyde-lyase (glycine-forming) (EC 4.1.2.5), encoded by WP_270368209.1.
- H2O + Glycine + 5-10-Methylenetetrahydrofolate ⇌ Tetrahydrofolate + L-Serine in the cytosol. 5,10-Methylenetetrahydrofolate:glycine hydroxymethyltransferase (EC 2.1.2.1), encoded by WP_270367539.1.
- L-Serine → Pyruvate + NH3 in the cytosol. L-serine ammonia-lyase (EC 4.2.1.13, 4.3.1.17, 4.3.1.19), encoded by (WP_118701785.1 and WP_118701786.1) or WP_109216129.1.
- L-Serine + Indoleglycerol phosphate → H2O + L-Tryptophan + Glyceraldehyde3-phosphate in the cytosol. L-serine hydro-lyase [adding 1-C-(indol-3-yl)glycerol 3-phosphate; L-tryptophan and glyceraldehyde-3-phosphate-forming] (EC 4.2.1.20), encoded by WP_270366749.1 and WP_270366747.1.
- L-Serine + Homocysteine → H2O + (2R)-2-azaniumyl-4-{[(2R)-2-azaniumyl-2-carboxylatoethyl]sulfanyl}butanoate in the cytosol. L-serine hydro-lyase (adding homocysteine; L-cystathionine-forming) (EC 4.2.1.22), no gene assigned.
- L-Allothreonine ⇌ Glycine + Acetaldehyde in the cytosol. L-Allothreonine acetaldehyde-lyase (EC 4.1.2.48, 4.1.2.49, 4.1.2.5), encoded by WP_270368209.1.
- NAD + Choline ⇌ Betaine aldehyde + NADH + H+ in the cytosol. choline dehydrogenase (EC 1.1.1.1), encoded by WP_109214377.1 or WP_118703219.1 or WP_109215751.1.